One subsystem of modelKMX_hLF (edkerk/pcSecYeastSpecies), a genome-scale metabolic model of an organism or community that the file does not name: 21476 reactions and 269 genes (part 59 of 103).
The model file names no subsystems; reactions are grouped by the subsystem or pathway that their identifiers have in BiGG, VMH, KEGG or MetaCyc, so a group may be only a fragment of its pathway.

reaction | equation | compartment | EC | gene rule | PMID
r_1489_7_complex_formation | KLMA_40627_folding [cell envelope] => r 1489 7 complex [cytoplasm] | several | - | - | -
r_1490_9_fwd_complex_formation | KLMA_40627_folding [cell envelope] => r 1490 9 fwd complex [cytoplasm] | several | - | - | -
r_1490_9_rvs_complex_formation | KLMA_40627_folding [cell envelope] => r 1490 9 rvs complex [cytoplasm] | several | - | - | -
r_1492_5_fwd_complex_formation | KLMA_40627_folding [cell envelope] => r 1492 5 fwd complex [cytoplasm] | several | - | - | -
r_1492_5_rvs_complex_formation | KLMA_40627_folding [cell envelope] => r 1492 5 rvs complex [cytoplasm] | several | - | - | -
r_1493_7_fwd_complex_formation | KLMA_40627_folding [cell envelope] => r 1493 7 fwd complex [cytoplasm] | several | - | - | -
r_1493_7_rvs_complex_formation | KLMA_40627_folding [cell envelope] => r 1493 7 rvs complex [cytoplasm] | several | - | - | -
r_1494_7_fwd_complex_formation | KLMA_40627_folding [cell envelope] => r 1494 7 fwd complex [cytoplasm] | several | - | - | -
r_1494_7_rvs_complex_formation | KLMA_40627_folding [cell envelope] => r 1494 7 rvs complex [cytoplasm] | several | - | - | -
r_1584_6_fwd_complex_formation | KLMA_40627_folding [cell envelope] => r 1584 6 fwd complex [cytoplasm] | several | - | - | -
r_1584_6_rvs_complex_formation | KLMA_40627_folding [cell envelope] => r 1584 6 rvs complex [cytoplasm] | several | - | - | -
r_1643_6_fwd_complex_formation | KLMA_40627_folding [cell envelope] => r 1643 6 fwd complex [cytoplasm] | several | - | - | -
r_1643_6_rvs_complex_formation | KLMA_40627_folding [cell envelope] => r 1643 6 rvs complex [cytoplasm] | several | - | - | -
r_1644_5_fwd_complex_formation | KLMA_40627_folding [cell envelope] => r 1644 5 fwd complex [cytoplasm] | several | - | - | -
r_1644_5_rvs_complex_formation | KLMA_40627_folding [cell envelope] => r 1644 5 rvs complex [cytoplasm] | several | - | - | -
r_1658_5_fwd_complex_formation | KLMA_40627_folding [cell envelope] => r 1658 5 fwd complex [cytoplasm] | several | - | - | -
r_1658_5_rvs_complex_formation | KLMA_40627_folding [cell envelope] => r 1658 5 rvs complex [cytoplasm] | several | - | - | -
r_1661_5_fwd_complex_formation | KLMA_40627_folding [cell envelope] => r 1661 5 fwd complex [cytoplasm] | several | - | - | -
r_1661_5_rvs_complex_formation | KLMA_40627_folding [cell envelope] => r 1661 5 rvs complex [cytoplasm] | several | - | - | -
r_1666_5_fwd_complex_formation | KLMA_40627_folding [cell envelope] => r 1666 5 fwd complex [cytoplasm] | several | - | - | -
r_1666_5_rvs_complex_formation | KLMA_40627_folding [cell envelope] => r 1666 5 rvs complex [cytoplasm] | several | - | - | -
KLMA_50001 Signal peptidase | H2O [cytoplasm] + KLMA 50001 translocate 3 [cytoplasm] => KLMA_50001 [endoplasmic reticulum] + KLMA_50001_sp [endoplasmic reticulum] | several | - | - | -
KLMA_50001_ERNG_NG_OSTC_complex ER N-glycosylation | 3 Glucose(3)Mannose(9)GlucoseNAc(2)-PP-dolichol [endoplasmic reticulum] + KLMA_50001 [endoplasmic reticulum] => 3 dolichyl phosphate[endoplasmic reticulum] + KLMA_50001_G3M9 [endoplasmic reticulum] | several | - | - | -
KLMA_50001_export sp to cytosol | KLMA_50001_sp [endoplasmic reticulum] => KLMA 50001 sp [cytoplasm] | several | - | - | -
KLMA_50001_M9_Survaliancecplx formation of misfoled protein_Yos9p_Hrd1p_Hrd3p | 8 Ubiquitin for Transfer [cytoplasm] + KLMA_50001_M9_misf_G5 [endoplasmic reticulum] => 8 Ubiquitin [cytoplasm] + KLMA 50001 M9 misf G6 [cytoplasm] | several | - | - | -
KLMA 50001 M9 ERAD sec Dsk2p Rad23p Png1p Uba1p complex | KLMA 50001 M9 misf G6 [cytoplasm] => 6 N-acetyl-alpha-D-glucosamine 1-phosphate [cytoplasm] + 21 D-mannose [endoplasmic reticulum] + KLMA 50001 misfolding [cytoplasm] | several | - | - | -
KLMA 50001 M8 GNG G4 mature LDSV Arf1p Sec3p Sec5p Sec6p Sec8p Sec10p Sec15p Exo70p Exo84p Sec4p Chc1p Clc1p | H2O [cytoplasm] + GTP [cytoplasm] + KLMA 50001 M8 GNG G4 mature[Golgi] [Golgi] => H+ [cytoplasm] + phosphate [cytoplasm] + GDP [cytoplasm] + KLMA_50001_folding [cell envelope] | several | - | - | -
r_1415_11_fwd_complex_formation | KLMA_50001_folding [cell envelope] => r 1415 11 fwd complex [cytoplasm] | several | - | - | -
r_1415_11_rvs_complex_formation | KLMA_50001_folding [cell envelope] => r 1415 11 rvs complex [cytoplasm] | several | - | - | -
r_1425_8_fwd_complex_formation | KLMA_50001_folding [cell envelope] => r 1425 8 fwd complex [cytoplasm] | several | - | - | -
r_1425_8_rvs_complex_formation | KLMA_50001_folding [cell envelope] => r 1425 8 rvs complex [cytoplasm] | several | - | - | -
r_1435_11_fwd_complex_formation | KLMA_50001_folding [cell envelope] => r 1435 11 fwd complex [cytoplasm] | several | - | - | -
r_1435_11_rvs_complex_formation | KLMA_50001_folding [cell envelope] => r 1435 11 rvs complex [cytoplasm] | several | - | - | -
r_1436_11_fwd_complex_formation | KLMA_50001_folding [cell envelope] => r 1436 11 fwd complex [cytoplasm] | several | - | - | -
r_1436_11_rvs_complex_formation | KLMA_50001_folding [cell envelope] => r 1436 11 rvs complex [cytoplasm] | several | - | - | -
r_1441_11_fwd_complex_formation | KLMA_50001_folding [cell envelope] => r 1441 11 fwd complex [cytoplasm] | several | - | - | -
r_1441_11_rvs_complex_formation | KLMA_50001_folding [cell envelope] => r 1441 11 rvs complex [cytoplasm] | several | - | - | -
r_1452_8_fwd_complex_formation | KLMA_50001_folding [cell envelope] => r 1452 8 fwd complex [cytoplasm] | several | - | - | -
r_1452_8_rvs_complex_formation | KLMA_50001_folding [cell envelope] => r 1452 8 rvs complex [cytoplasm] | several | - | - | -
r_1453_11_fwd_complex_formation | KLMA_50001_folding [cell envelope] => r 1453 11 fwd complex [cytoplasm] | several | - | - | -
r_1453_11_rvs_complex_formation | KLMA_50001_folding [cell envelope] => r 1453 11 rvs complex [cytoplasm] | several | - | - | -
r_1455_7_fwd_complex_formation | KLMA_50001_folding [cell envelope] => r 1455 7 fwd complex [cytoplasm] | several | - | - | -
r_1455_7_rvs_complex_formation | KLMA_50001_folding [cell envelope] => r 1455 7 rvs complex [cytoplasm] | several | - | - | -
r_1457_7_fwd_complex_formation | KLMA_50001_folding [cell envelope] => r 1457 7 fwd complex [cytoplasm] | several | - | - | -
r_1457_7_rvs_complex_formation | KLMA_50001_folding [cell envelope] => r 1457 7 rvs complex [cytoplasm] | several | - | - | -
r_1458_11_fwd_complex_formation | KLMA_50001_folding [cell envelope] => r 1458 11 fwd complex [cytoplasm] | several | - | - | -
r_1458_11_rvs_complex_formation | KLMA_50001_folding [cell envelope] => r 1458 11 rvs complex [cytoplasm] | several | - | - | -
r_1459_11_fwd_complex_formation | KLMA_50001_folding [cell envelope] => r 1459 11 fwd complex [cytoplasm] | several | - | - | -
r_1459_11_rvs_complex_formation | KLMA_50001_folding [cell envelope] => r 1459 11 rvs complex [cytoplasm] | several | - | - | -
r_1460_12_fwd_complex_formation | KLMA_50001_folding [cell envelope] => r 1460 12 fwd complex [cytoplasm] | several | - | - | -
r_1460_12_rvs_complex_formation | KLMA_50001_folding [cell envelope] => r 1460 12 rvs complex [cytoplasm] | several | - | - | -
r_1464_12_fwd_complex_formation | KLMA_50001_folding [cell envelope] => r 1464 12 fwd complex [cytoplasm] | several | - | - | -
r_1464_12_rvs_complex_formation | KLMA_50001_folding [cell envelope] => r 1464 12 rvs complex [cytoplasm] | several | - | - | -
r_1465_11_fwd_complex_formation | KLMA_50001_folding [cell envelope] => r 1465 11 fwd complex [cytoplasm] | several | - | - | -
r_1465_11_rvs_complex_formation | KLMA_50001_folding [cell envelope] => r 1465 11 rvs complex [cytoplasm] | several | - | - | -
r_1467_8_fwd_complex_formation | KLMA_50001_folding [cell envelope] => r 1467 8 fwd complex [cytoplasm] | several | - | - | -
r_1467_8_rvs_complex_formation | KLMA_50001_folding [cell envelope] => r 1467 8 rvs complex [cytoplasm] | several | - | - | -
r_1468_11_fwd_complex_formation | KLMA_50001_folding [cell envelope] => r 1468 11 fwd complex [cytoplasm] | several | - | - | -
r_1468_11_rvs_complex_formation | KLMA_50001_folding [cell envelope] => r 1468 11 rvs complex [cytoplasm] | several | - | - | -
r_1469_11_fwd_complex_formation | KLMA_50001_folding [cell envelope] => r 1469 11 fwd complex [cytoplasm] | several | - | - | -
r_1469_11_rvs_complex_formation | KLMA_50001_folding [cell envelope] => r 1469 11 rvs complex [cytoplasm] | several | - | - | -
r_1471_11_fwd_complex_formation | KLMA_50001_folding [cell envelope] => r 1471 11 fwd complex [cytoplasm] | several | - | - | -
r_1471_11_rvs_complex_formation | KLMA_50001_folding [cell envelope] => r 1471 11 rvs complex [cytoplasm] | several | - | - | -
r_1472_11_fwd_complex_formation | KLMA_50001_folding [cell envelope] => r 1472 11 fwd complex [cytoplasm] | several | - | - | -
r_1472_11_rvs_complex_formation | KLMA_50001_folding [cell envelope] => r 1472 11 rvs complex [cytoplasm] | several | - | - | -
r_1473_11_fwd_complex_formation | KLMA_50001_folding [cell envelope] => r 1473 11 fwd complex [cytoplasm] | several | - | - | -
r_1473_11_rvs_complex_formation | KLMA_50001_folding [cell envelope] => r 1473 11 rvs complex [cytoplasm] | several | - | - | -
r_1474_11_fwd_complex_formation | KLMA_50001_folding [cell envelope] => r 1474 11 fwd complex [cytoplasm] | several | - | - | -
r_1474_11_rvs_complex_formation | KLMA_50001_folding [cell envelope] => r 1474 11 rvs complex [cytoplasm] | several | - | - | -
r_1475_11_fwd_complex_formation | KLMA_50001_folding [cell envelope] => r 1475 11 fwd complex [cytoplasm] | several | - | - | -
r_1475_11_rvs_complex_formation | KLMA_50001_folding [cell envelope] => r 1475 11 rvs complex [cytoplasm] | several | - | - | -
r_1478_15_fwd_complex_formation | KLMA_50001_folding [cell envelope] => r 1478 15 fwd complex [cytoplasm] | several | - | - | -
r_1478_15_rvs_complex_formation | KLMA_50001_folding [cell envelope] => r 1478 15 rvs complex [cytoplasm] | several | - | - | -
r_1479_11_fwd_complex_formation | KLMA_50001_folding [cell envelope] => r 1479 11 fwd complex [cytoplasm] | several | - | - | -
r_1479_11_rvs_complex_formation | KLMA_50001_folding [cell envelope] => r 1479 11 rvs complex [cytoplasm] | several | - | - | -
r_1489_11_complex_formation | KLMA_50001_folding [cell envelope] => r 1489 11 complex [cytoplasm] | several | - | - | -
r_1490_13_fwd_complex_formation | KLMA_50001_folding [cell envelope] => r 1490 13 fwd complex [cytoplasm] | several | - | - | -
Importing KLMA_50012 into m | KLMA 50012 peptide [cytoplasm] => KLMA 50012 peptide [mitochondrion] | several | - | - | -
export KLMA_50012 subunit from m | KLMA 50012 subunit [mitochondrion] => KLMA 50012 subunit [cytoplasm] | several | - | - | -
KLMA_50020 Signal peptidase | H2O [cytoplasm] + KLMA 50020 translocate 3 [cytoplasm] => KLMA_50020 [endoplasmic reticulum] + KLMA_50020_sp [endoplasmic reticulum] | several | - | - | -
KLMA_50020_ERNG_NG_OSTC_complex ER N-glycosylation | 7 Glucose(3)Mannose(9)GlucoseNAc(2)-PP-dolichol [endoplasmic reticulum] + KLMA_50020 [endoplasmic reticulum] => 7 dolichyl phosphate[endoplasmic reticulum] + KLMA_50020_G3M9 [endoplasmic reticulum] | several | - | - | -
KLMA_50020_export sp to cytosol | KLMA_50020_sp [endoplasmic reticulum] => KLMA 50020 sp [cytoplasm] | several | - | - | -
KLMA_50020_M9_Survaliancecplx formation of misfoled protein_Yos9p_Hrd1p_Hrd3p | 8 Ubiquitin for Transfer [cytoplasm] + KLMA_50020_M9_misf_G5 [endoplasmic reticulum] => 8 Ubiquitin [cytoplasm] + KLMA 50020 M9 misf G6 [cytoplasm] | several | - | - | -
KLMA 50020 M9 ERAD sec Dsk2p Rad23p Png1p Uba1p complex | KLMA 50020 M9 misf G6 [cytoplasm] => 14 N-acetyl-alpha-D-glucosamine 1-phosphate [cytoplasm] + 49 D-mannose [endoplasmic reticulum] + KLMA 50020 misfolding [cytoplasm] | several | - | - | -
KLMA 50020 M8 GNG G4 mature LDSV Arf1p Sec3p Sec5p Sec6p Sec8p Sec10p Sec15p Exo70p Exo84p Sec4p Chc1p Clc1p | H2O [cytoplasm] + GTP [cytoplasm] + KLMA 50020 M8 GNG G4 mature[Golgi] [Golgi] => H+ [cytoplasm] + phosphate [cytoplasm] + GDP [cytoplasm] + KLMA_50020_folding [cell envelope] | several | - | - | -
r_1176_3_fwd_complex_formation | KLMA_50020_folding [cell envelope] => r 1176 3 fwd complex [cytoplasm] | several | - | - | -
r_1176_3_rvs_complex_formation | KLMA_50020_folding [cell envelope] => r 1176 3 rvs complex [cytoplasm] | several | - | - | -
KLMA_50032 Signal peptidase | H2O [cytoplasm] + KLMA 50032 translocate 3 [cytoplasm] => KLMA_50032 [endoplasmic reticulum] + KLMA_50032_sp [endoplasmic reticulum] | several | - | - | -
KLMA_50032_OG_EROG_Pmt2p_Pmt5p_Pmt1p_Pmt6p_Pmt4p_Pmt3p_complex ER O-glycosylation | dolichyl D-mannosyl phosphate [endoplasmic reticulum] + KLMA_50032 [endoplasmic reticulum] => dolichyl phosphate[endoplasmic reticulum] + KLMA_50032_OG_M1 [endoplasmic reticulum] | several | - | - | -
KLMA_50032_OG_M1_ERNG_NG_OSTC_complex ER N-glycosylation | 2 Glucose(3)Mannose(9)GlucoseNAc(2)-PP-dolichol [endoplasmic reticulum] + KLMA_50032_OG_M1 [endoplasmic reticulum] => 2 dolichyl phosphate[endoplasmic reticulum] + KLMA_50032_OG_M1_G3M9 [endoplasmic reticulum] | several | - | - | -
KLMA_50032_export sp to cytosol | KLMA_50032_sp [endoplasmic reticulum] => KLMA 50032 sp [cytoplasm] | several | - | - | -
KLMA_50032_OG_M1_M9_Survaliancecplx formation of misfoled protein_Yos9p_Hrd1p_Hrd3p | 8 Ubiquitin for Transfer [cytoplasm] + KLMA_50032_OG_M1_M9_misf_G5 [endoplasmic reticulum] => 8 Ubiquitin [cytoplasm] + KLMA 50032 OG M1 M9 misf G6 [cytoplasm] | several | - | - | -
KLMA 50032 OG M1 M9 ERAD sec Dsk2p Rad23p Png1p Uba1p complex | KLMA 50032 OG M1 M9 misf G6 [cytoplasm] => 4 N-acetyl-alpha-D-glucosamine 1-phosphate [cytoplasm] + 15 D-mannose [endoplasmic reticulum] + KLMA 50032 misfolding [cytoplasm] | several | - | - | -
KLMA 50032 OG M1 M8 GNG G4 GOG G2 mature LDSV Arf1p Sec3p Sec5p Sec6p Sec8p Sec10p Sec15p Exo70p Exo84p Sec4p Chc1p Clc1p | H2O [cytoplasm] + GTP [cytoplasm] + KLMA 50032 OG M1 M8 GNG G4 GOG G2 mature[Golgi] [Golgi] => H+ [cytoplasm] + phosphate [cytoplasm] + GDP [cytoplasm] + KLMA_50032_folding [cell envelope] | several | - | - | -
r_1321_4_fwd_complex_formation | KLMA_50032_folding [cell envelope] => r 1321 4 fwd complex [cytoplasm] | several | - | - | -
r_1321_4_rvs_complex_formation | KLMA_50032_folding [cell envelope] => r 1321 4 rvs complex [cytoplasm] | several | - | - | -
r_1323_4_fwd_complex_formation | KLMA_50032_folding [cell envelope] => r 1323 4 fwd complex [cytoplasm] | several | - | - | -
r_1323_4_rvs_complex_formation | KLMA_50032_folding [cell envelope] => r 1323 4 rvs complex [cytoplasm] | several | - | - | -
r_1324_4_fwd_complex_formation | KLMA_50032_folding [cell envelope] => r 1324 4 fwd complex [cytoplasm] | several | - | - | -
r_1324_4_rvs_complex_formation | KLMA_50032_folding [cell envelope] => r 1324 4 rvs complex [cytoplasm] | several | - | - | -
r_1326_4_fwd_complex_formation | KLMA_50032_folding [cell envelope] => r 1326 4 fwd complex [cytoplasm] | several | - | - | -
r_1326_4_rvs_complex_formation | KLMA_50032_folding [cell envelope] => r 1326 4 rvs complex [cytoplasm] | several | - | - | -
r_1331_4_fwd_complex_formation | KLMA_50032_folding [cell envelope] => r 1331 4 fwd complex [cytoplasm] | several | - | - | -
r_1331_4_rvs_complex_formation | KLMA_50032_folding [cell envelope] => r 1331 4 rvs complex [cytoplasm] | several | - | - | -
r_1334_4_fwd_complex_formation | KLMA_50032_folding [cell envelope] => r 1334 4 fwd complex [cytoplasm] | several | - | - | -
r_1334_4_rvs_complex_formation | KLMA_50032_folding [cell envelope] => r 1334 4 rvs complex [cytoplasm] | several | - | - | -
r_1335_4_fwd_complex_formation | KLMA_50032_folding [cell envelope] => r 1335 4 fwd complex [cytoplasm] | several | - | - | -
r_1335_4_rvs_complex_formation | KLMA_50032_folding [cell envelope] => r 1335 4 rvs complex [cytoplasm] | several | - | - | -
r_1336_4_fwd_complex_formation | KLMA_50032_folding [cell envelope] => r 1336 4 fwd complex [cytoplasm] | several | - | - | -
r_1336_4_rvs_complex_formation | KLMA_50032_folding [cell envelope] => r 1336 4 rvs complex [cytoplasm] | several | - | - | -
r_1337_4_fwd_complex_formation | KLMA_50032_folding [cell envelope] => r 1337 4 fwd complex [cytoplasm] | several | - | - | -
r_1337_4_rvs_complex_formation | KLMA_50032_folding [cell envelope] => r 1337 4 rvs complex [cytoplasm] | several | - | - | -
r_1338_4_fwd_complex_formation | KLMA_50032_folding [cell envelope] => r 1338 4 fwd complex [cytoplasm] | several | - | - | -
r_1338_4_rvs_complex_formation | KLMA_50032_folding [cell envelope] => r 1338 4 rvs complex [cytoplasm] | several | - | - | -
r_1339_4_fwd_complex_formation | KLMA_50032_folding [cell envelope] => r 1339 4 fwd complex [cytoplasm] | several | - | - | -
r_1339_4_rvs_complex_formation | KLMA_50032_folding [cell envelope] => r 1339 4 rvs complex [cytoplasm] | several | - | - | -
r_1343_4_fwd_complex_formation | KLMA_50032_folding [cell envelope] => r 1343 4 fwd complex [cytoplasm] | several | - | - | -
r_1343_4_rvs_complex_formation | KLMA_50032_folding [cell envelope] => r 1343 4 rvs complex [cytoplasm] | several | - | - | -
r_1344_4_fwd_complex_formation | KLMA_50032_folding [cell envelope] => r 1344 4 fwd complex [cytoplasm] | several | - | - | -
r_1344_4_rvs_complex_formation | KLMA_50032_folding [cell envelope] => r 1344 4 rvs complex [cytoplasm] | several | - | - | -
r_1350_4_fwd_complex_formation | KLMA_50032_folding [cell envelope] => r 1350 4 fwd complex [cytoplasm] | several | - | - | -
r_1350_4_rvs_complex_formation | KLMA_50032_folding [cell envelope] => r 1350 4 rvs complex [cytoplasm] | several | - | - | -
r_1355_4_fwd_complex_formation | KLMA_50032_folding [cell envelope] => r 1355 4 fwd complex [cytoplasm] | several | - | - | -
r_1355_4_rvs_complex_formation | KLMA_50032_folding [cell envelope] => r 1355 4 rvs complex [cytoplasm] | several | - | - | -
r_1380_4_fwd_complex_formation | KLMA_50032_folding [cell envelope] => r 1380 4 fwd complex [cytoplasm] | several | - | - | -
r_1380_4_rvs_complex_formation | KLMA_50032_folding [cell envelope] => r 1380 4 rvs complex [cytoplasm] | several | - | - | -
r_1381_4_fwd_complex_formation | KLMA_50032_folding [cell envelope] => r 1381 4 fwd complex [cytoplasm] | several | - | - | -
r_1381_4_rvs_complex_formation | KLMA_50032_folding [cell envelope] => r 1381 4 rvs complex [cytoplasm] | several | - | - | -
r_1382_5_fwd_complex_formation | KLMA_50032_folding [cell envelope] => r 1382 5 fwd complex [cytoplasm] | several | - | - | -
r_1382_5_rvs_complex_formation | KLMA_50032_folding [cell envelope] => r 1382 5 rvs complex [cytoplasm] | several | - | - | -
r_1390_4_fwd_complex_formation | KLMA_50032_folding [cell envelope] => r 1390 4 fwd complex [cytoplasm] | several | - | - | -
r_1390_4_rvs_complex_formation | KLMA_50032_folding [cell envelope] => r 1390 4 rvs complex [cytoplasm] | several | - | - | -
r_1392_4_fwd_complex_formation | KLMA_50032_folding [cell envelope] => r 1392 4 fwd complex [cytoplasm] | several | - | - | -
r_1392_4_rvs_complex_formation | KLMA_50032_folding [cell envelope] => r 1392 4 rvs complex [cytoplasm] | several | - | - | -
r_1395_4_fwd_complex_formation | KLMA_50032_folding [cell envelope] => r 1395 4 fwd complex [cytoplasm] | several | - | - | -
r_1395_4_rvs_complex_formation | KLMA_50032_folding [cell envelope] => r 1395 4 rvs complex [cytoplasm] | several | - | - | -
r_1398_4_fwd_complex_formation | KLMA_50032_folding [cell envelope] => r 1398 4 fwd complex [cytoplasm] | several | - | - | -
r_1398_4_rvs_complex_formation | KLMA_50032_folding [cell envelope] => r 1398 4 rvs complex [cytoplasm] | several | - | - | -
r_1426_4_fwd_complex_formation | KLMA_50032_folding [cell envelope] => r 1426 4 fwd complex [cytoplasm] | several | - | - | -
r_1426_4_rvs_complex_formation | KLMA_50032_folding [cell envelope] => r 1426 4 rvs complex [cytoplasm] | several | - | - | -
r_1434_4_fwd_complex_formation | KLMA_50032_folding [cell envelope] => r 1434 4 fwd complex [cytoplasm] | several | - | - | -
r_1434_4_rvs_complex_formation | KLMA_50032_folding [cell envelope] => r 1434 4 rvs complex [cytoplasm] | several | - | - | -
r_1562_4_fwd_complex_formation | KLMA_50032_folding [cell envelope] => r 1562 4 fwd complex [cytoplasm] | several | - | - | -
r_1562_4_rvs_complex_formation | KLMA_50032_folding [cell envelope] => r 1562 4 rvs complex [cytoplasm] | several | - | - | -
KLMA_50040_Post_translation_PSTA_sec_BIP_NEFS_complex | 15 ATP [cytoplasm] + 15 H2O [cytoplasm] + KLMA 50040 translocate 3 [cytoplasm] => 15 H+ [cytoplasm] + 15 ADP [cytoplasm] + 15 phosphate [cytoplasm] + KLMA_50040 [endoplasmic reticulum] | several | - | - | -
KLMA_50040_Survaliancecplx formation of misfoled protein_Yos9p_Hrd1p_Hrd3p | 8 Ubiquitin for Transfer [cytoplasm] + KLMA_50040_misf_G5 [endoplasmic reticulum] => 8 Ubiquitin [cytoplasm] + KLMA 50040 misf G6 [cytoplasm] | several | - | - | -
KLMA 50040 mature LDSV Arf1p Sec3p Sec5p Sec6p Sec8p Sec10p Sec15p Exo70p Exo84p Sec4p Chc1p Clc1p | H2O [cytoplasm] + GTP [cytoplasm] + KLMA 50040 mature[Golgi] [Golgi] => H+ [cytoplasm] + phosphate [cytoplasm] + GDP [cytoplasm] + KLMA_50040_folding [cell envelope] | several | - | - | -
r_1318_1_complex_formation | KLMA_50040_folding [cell envelope] => r 1318 1 complex [cytoplasm] | several | - | - | -
r_1319_1_fwd_complex_formation | KLMA_50040_folding [cell envelope] => r 1319 1 fwd complex [cytoplasm] | several | - | - | -
r_1319_1_rvs_complex_formation | KLMA_50040_folding [cell envelope] => r 1319 1 rvs complex [cytoplasm] | several | - | - | -
r_1322_1_complex_formation | KLMA_50040_folding [cell envelope] => r 1322 1 complex [cytoplasm] | several | - | - | -
r_1327_1_complex_formation | KLMA_50040_folding [cell envelope] => r 1327 1 complex [cytoplasm] | several | - | - | -
r_1330_1_complex_formation | KLMA_50040_folding [cell envelope] => r 1330 1 complex [cytoplasm] | several | - | - | -
r_1332_1_complex_formation | KLMA_50040_folding [cell envelope] => r 1332 1 complex [cytoplasm] | several | - | - | -
r_1340_1_complex_formation | KLMA_50040_folding [cell envelope] => r 1340 1 complex [cytoplasm] | several | - | - | -
r_1342_1_complex_formation | KLMA_50040_folding [cell envelope] => r 1342 1 complex [cytoplasm] | several | - | - | -
r_1345_1_complex_formation | KLMA_50040_folding [cell envelope] => r 1345 1 complex [cytoplasm] | several | - | - | -
r_1346_1_fwd_complex_formation | KLMA_50040_folding [cell envelope] => r 1346 1 fwd complex [cytoplasm] | several | - | - | -
r_1346_1_rvs_complex_formation | KLMA_50040_folding [cell envelope] => r 1346 1 rvs complex [cytoplasm] | several | - | - | -
r_1354_1_complex_formation | KLMA_50040_folding [cell envelope] => r 1354 1 complex [cytoplasm] | several | - | - | -
r_1356_1_complex_formation | KLMA_50040_folding [cell envelope] => r 1356 1 complex [cytoplasm] | several | - | - | -
r_1357_1_complex_formation | KLMA_50040_folding [cell envelope] => r 1357 1 complex [cytoplasm] | several | - | - | -
r_1359_1_complex_formation | KLMA_50040_folding [cell envelope] => r 1359 1 complex [cytoplasm] | several | - | - | -
r_1361_1_complex_formation | KLMA_50040_folding [cell envelope] => r 1361 1 complex [cytoplasm] | several | - | - | -
r_1362_1_complex_formation | KLMA_50040_folding [cell envelope] => r 1362 1 complex [cytoplasm] | several | - | - | -
r_1363_1_complex_formation | KLMA_50040_folding [cell envelope] => r 1363 1 complex [cytoplasm] | several | - | - | -
r_1364_1_complex_formation | KLMA_50040_folding [cell envelope] => r 1364 1 complex [cytoplasm] | several | - | - | -
r_1365_1_complex_formation | KLMA_50040_folding [cell envelope] => r 1365 1 complex [cytoplasm] | several | - | - | -
r_1367_1_complex_formation | KLMA_50040_folding [cell envelope] => r 1367 1 complex [cytoplasm] | several | - | - | -
r_1368_1_complex_formation | KLMA_50040_folding [cell envelope] => r 1368 1 complex [cytoplasm] | several | - | - | -
r_1369_1_complex_formation | KLMA_50040_folding [cell envelope] => r 1369 1 complex [cytoplasm] | several | - | - | -
r_1370_1_complex_formation | KLMA_50040_folding [cell envelope] => r 1370 1 complex [cytoplasm] | several | - | - | -
r_1371_1_complex_formation | KLMA_50040_folding [cell envelope] => r 1371 1 complex [cytoplasm] | several | - | - | -
r_1373_1_complex_formation | KLMA_50040_folding [cell envelope] => r 1373 1 complex [cytoplasm] | several | - | - | -
r_1374_1_complex_formation | KLMA_50040_folding [cell envelope] => r 1374 1 complex [cytoplasm] | several | - | - | -
r_1375_1_complex_formation | KLMA_50040_folding [cell envelope] => r 1375 1 complex [cytoplasm] | several | - | - | -
r_1376_1_complex_formation | KLMA_50040_folding [cell envelope] => r 1376 1 complex [cytoplasm] | several | - | - | -
r_1377_1_complex_formation | KLMA_50040_folding [cell envelope] => r 1377 1 complex [cytoplasm] | several | - | - | -
r_1378_1_complex_formation | KLMA_50040_folding [cell envelope] => r 1378 1 complex [cytoplasm] | several | - | - | -
r_1379_1_complex_formation | KLMA_50040_folding [cell envelope] => r 1379 1 complex [cytoplasm] | several | - | - | -
r_1401_1_complex_formation | KLMA_50040_folding [cell envelope] => r 1401 1 complex [cytoplasm] | several | - | - | -
r_1402_1_complex_formation | KLMA_50040_folding [cell envelope] => r 1402 1 complex [cytoplasm] | several | - | - | -
r_1403_1_complex_formation | KLMA_50040_folding [cell envelope] => r 1403 1 complex [cytoplasm] | several | - | - | -
r_1559_1_complex_formation | KLMA_50040_folding [cell envelope] => r 1559 1 complex [cytoplasm] | several | - | - | -
r_1560_1_complex_formation | KLMA_50040_folding [cell envelope] => r 1560 1 complex [cytoplasm] | several | - | - | -
KLMA_50049_Post_translation_PSTA_sec_BIP_NEFS_complex | 15 ATP [cytoplasm] + 15 H2O [cytoplasm] + KLMA 50049 translocate 3 [cytoplasm] => 15 H+ [cytoplasm] + 15 ADP [cytoplasm] + 15 phosphate [cytoplasm] + KLMA_50049 [endoplasmic reticulum] | several | - | - | -
KLMA_50049_Survaliancecplx formation of misfoled protein_Yos9p_Hrd1p_Hrd3p | 8 Ubiquitin for Transfer [cytoplasm] + KLMA_50049_misf_G5 [endoplasmic reticulum] => 8 Ubiquitin [cytoplasm] + KLMA 50049 misf G6 [cytoplasm] | several | - | - | -
KLMA 50049 mature LDSV Arf1p Sec3p Sec5p Sec6p Sec8p Sec10p Sec15p Exo70p Exo84p Sec4p Chc1p Clc1p | H2O [cytoplasm] + GTP [cytoplasm] + KLMA 50049 mature[Golgi] [Golgi] => H+ [cytoplasm] + phosphate [cytoplasm] + GDP [cytoplasm] + KLMA_50049_folding [cell envelope] | several | - | - | -
r_1394_8_fwd_complex_formation | KLMA_50049_folding [cell envelope] => r 1394 8 fwd complex [cytoplasm] | several | - | - | -
r_1394_8_rvs_complex_formation | KLMA_50049_folding [cell envelope] => r 1394 8 rvs complex [cytoplasm] | several | - | - | -
r_1396_4_complex_formation | KLMA_50049_folding [cell envelope] => r 1396 4 complex [cytoplasm] | several | - | - | -
r_1404_4_complex_formation | KLMA_50049_folding [cell envelope] => r 1404 4 complex [cytoplasm] | several | - | - | -
Importing KLMA_50050 into m | KLMA 50050 peptide [cytoplasm] => KLMA 50050 peptide [mitochondrion] | several | - | - | -
export KLMA_50050 subunit from m | KLMA 50050 subunit [mitochondrion] => KLMA 50050 subunit [cytoplasm] | several | - | - | -
KLMA_50065 Signal peptidase | H2O [cytoplasm] + KLMA 50065 translocate 3 [cytoplasm] => KLMA_50065 [endoplasmic reticulum] + KLMA_50065_sp [endoplasmic reticulum] | several | - | - | -
KLMA_50065_export sp to cytosol | KLMA_50065_sp [endoplasmic reticulum] => KLMA 50065 sp [cytoplasm] | several | - | - | -
KLMA_50065_Survaliancecplx formation of misfoled protein_Yos9p_Hrd1p_Hrd3p | 8 Ubiquitin for Transfer [cytoplasm] + KLMA_50065_misf_G5 [endoplasmic reticulum] => 8 Ubiquitin [cytoplasm] + KLMA 50065 misf G6 [cytoplasm] | several | - | - | -
KLMA 50065 mature LDSV Arf1p Sec3p Sec5p Sec6p Sec8p Sec10p Sec15p Exo70p Exo84p Sec4p Chc1p Clc1p | H2O [cytoplasm] + GTP [cytoplasm] + KLMA 50065 mature[Golgi] [Golgi] => H+ [cytoplasm] + phosphate [cytoplasm] + GDP [cytoplasm] + KLMA_50065_folding [cell envelope] | several | - | - | -
r_1584_5_fwd_complex_formation | KLMA_50065_folding [cell envelope] => r 1584 5 fwd complex [cytoplasm] | several | - | - | -
r_1584_5_rvs_complex_formation | KLMA_50065_folding [cell envelope] => r 1584 5 rvs complex [cytoplasm] | several | - | - | -
r_1643_5_fwd_complex_formation | KLMA_50065_folding [cell envelope] => r 1643 5 fwd complex [cytoplasm] | several | - | - | -
r_1643_5_rvs_complex_formation | KLMA_50065_folding [cell envelope] => r 1643 5 rvs complex [cytoplasm] | several | - | - | -
KLMA_50071 Signal peptidase | H2O [cytoplasm] + KLMA 50071 translocate 3 [cytoplasm] => KLMA_50071 [endoplasmic reticulum] + KLMA_50071_sp [endoplasmic reticulum] | several | - | - | -
KLMA_50071_ERNG_NG_OSTC_complex ER N-glycosylation | 3 Glucose(3)Mannose(9)GlucoseNAc(2)-PP-dolichol [endoplasmic reticulum] + KLMA_50071 [endoplasmic reticulum] => 3 dolichyl phosphate[endoplasmic reticulum] + KLMA_50071_G3M9 [endoplasmic reticulum] | several | - | - | -
KLMA_50071_export sp to cytosol | KLMA_50071_sp [endoplasmic reticulum] => KLMA 50071 sp [cytoplasm] | several | - | - | -
KLMA 50071 M9 ERADM sec Sbh1p Sss1p Ssh1p Cdc48p Ubx2p Ufd1p Npl4p complex | 8 Ubiquitin for Transfer [cytoplasm] + KLMA_50071_M9_misf_G5 [endoplasmic reticulum] => 8 Ubiquitin [cytoplasm] + KLMA 50071 M9 misf G6 [cytoplasm] | several | - | - | -
KLMA 50071 M9 ERAD sec Dsk2p Rad23p Png1p Uba1p complex | KLMA 50071 M9 misf G6 [cytoplasm] => 6 N-acetyl-alpha-D-glucosamine 1-phosphate [cytoplasm] + 21 D-mannose [endoplasmic reticulum] + KLMA 50071 misfolding [cytoplasm] | several | - | - | -
KLMA 50071 M8 GNG G4 mature GLER COPI formation Arf1p Gea1p Gea2p Rer1p Erd2p Cop1p Sec26p Sec27p Sec21p Ret2p Sec28p Ret3p | 2 H2O [cytoplasm] + 2 GTP [cytoplasm] + KLMA 50071 M8 GNG G4 mature[Golgi] [Golgi] => 2 H+ [cytoplasm] + 2 phosphate [cytoplasm] + 2 GDP [cytoplasm] + KLMA 50071 M8 GNG G4 mature COPI G1 [cytoplasm] | several | - | - | -
KLMA 50071 M8 GNG G4 mature GLER COPI uncoating and fission Rer1p Ret2p Cop1p Sec27p Sec21p Bet1p | KLMA 50071 M8 GNG G4 mature COPI G1 [cytoplasm] => KLMA_50071_mature [endoplasmic reticulum] | several | - | - | -
KLMA_50071_M8_GNG_G4_mature_GLER3_final demand | KLMA_50071_mature [endoplasmic reticulum] => KLMA_50071_folding [endoplasmic reticulum membrane] | several | - | - | -
r_0917_complex_formation | KLMA_50071_folding [endoplasmic reticulum membrane] => r 0917 complex [cytoplasm] | several | - | - | -
r_0918_complex_formation | KLMA_50071_folding [endoplasmic reticulum membrane] => r 0918 complex [cytoplasm] | several | - | - | -
KLMA_50073_Post_translation_PSTA_sec_BIP_NEFS_complex | 8 ATP [cytoplasm] + 8 H2O [cytoplasm] + KLMA 50073 translocate 3 [cytoplasm] => 8 H+ [cytoplasm] + 8 ADP [cytoplasm] + 8 phosphate [cytoplasm] + KLMA_50073 [endoplasmic reticulum] | several | - | - | -
KLMA_50073_ERADM_sec_Sbh1p_Sss1p_Ssh1p_Cdc48p_Ubx2p_Ufd1p_Npl4p_complex | 8 Ubiquitin for Transfer [cytoplasm] + KLMA_50073_misf_G5 [endoplasmic reticulum] => 8 Ubiquitin [cytoplasm] + KLMA 50073 misf G6 [cytoplasm] | several | - | - | -
KLMA 50073 mature GLER COPI formation Arf1p Gea1p Gea2p Rer1p Erd2p Cop1p Sec26p Sec27p Sec21p Ret2p Sec28p Ret3p | 2 H2O [cytoplasm] + 2 GTP [cytoplasm] + KLMA 50073 mature[Golgi] [Golgi] => 2 H+ [cytoplasm] + 2 phosphate [cytoplasm] + 2 GDP [cytoplasm] + KLMA 50073 mature COPI G1 [cytoplasm] | several | - | - | -
KLMA 50073 mature GLER COPI uncoating and fission Rer1p Ret2p Cop1p Sec27p Sec21p Bet1p | KLMA 50073 mature COPI G1 [cytoplasm] => KLMA_50073_mature [endoplasmic reticulum] | several | - | - | -
KLMA_50073_mature_GLER3_final demand | KLMA_50073_mature [endoplasmic reticulum] => KLMA_50073_folding [endoplasmic reticulum membrane] | several | - | - | -
r_0398_complex_formation | KLMA_50073_folding [endoplasmic reticulum membrane] => r 0398 complex [cytoplasm] | several | - | - | -
KLMA_50087_Post_translation_PSTA_sec_BIP_NEFS_complex | 12 ATP [cytoplasm] + 12 H2O [cytoplasm] + KLMA 50087 translocate 3 [cytoplasm] => 12 H+ [cytoplasm] + 12 ADP [cytoplasm] + 12 phosphate [cytoplasm] + KLMA_50087 [endoplasmic reticulum] | several | - | - | -
KLMA_50087_ERADM_sec_Sbh1p_Sss1p_Ssh1p_Cdc48p_Ubx2p_Ufd1p_Npl4p_complex | 8 Ubiquitin for Transfer [cytoplasm] + KLMA_50087_misf_G5 [endoplasmic reticulum] => 8 Ubiquitin [cytoplasm] + KLMA 50087 misf G6 [cytoplasm] | several | - | - | -
KLMA 50087 mature GLER COPI formation Arf1p Gea1p Gea2p Rer1p Erd2p Cop1p Sec26p Sec27p Sec21p Ret2p Sec28p Ret3p | 2 H2O [cytoplasm] + 2 GTP [cytoplasm] + KLMA 50087 mature[Golgi] [Golgi] => 2 H+ [cytoplasm] + 2 phosphate [cytoplasm] + 2 GDP [cytoplasm] + KLMA 50087 mature COPI G1 [cytoplasm] | several | - | - | -
KLMA 50087 mature GLER COPI uncoating and fission Rer1p Ret2p Cop1p Sec27p Sec21p Bet1p | KLMA 50087 mature COPI G1 [cytoplasm] => KLMA_50087_mature [endoplasmic reticulum] | several | - | - | -
Importing KLMA_50095 into m | KLMA 50095 peptide [cytoplasm] => KLMA 50095 peptide [mitochondrion] | several | - | - | -
export KLMA_50095 subunit from m | KLMA 50095 subunit [mitochondrion] => KLMA 50095 subunit [cytoplasm] | several | - | - | -
Importing KLMA_50104 into m | KLMA 50104 peptide [cytoplasm] => KLMA 50104 peptide [mitochondrion] | several | - | - | -
export KLMA_50104 subunit from m | KLMA 50104 subunit [mitochondrion] => KLMA 50104 subunit [cytoplasm] | several | - | - | -
KLMA_50112_Post_translation_PSTA_sec_BIP_NEFS_complex | 3 ATP [cytoplasm] + 3 H2O [cytoplasm] + KLMA 50112 translocate 3 [cytoplasm] => 3 H+ [cytoplasm] + 3 ADP [cytoplasm] + 3 phosphate [cytoplasm] + KLMA_50112 [endoplasmic reticulum] | several | - | - | -
KLMA_50112_Survaliancecplx formation of misfoled protein_Yos9p_Hrd1p_Hrd3p | 8 Ubiquitin for Transfer [cytoplasm] + KLMA_50112_misf_G5 [endoplasmic reticulum] => 8 Ubiquitin [cytoplasm] + KLMA 50112 misf G6 [cytoplasm] | several | - | - | -
KLMA 50112 mature LDSV Arf1p Sec3p Sec5p Sec6p Sec8p Sec10p Sec15p Exo70p Exo84p Sec4p Chc1p Clc1p | H2O [cytoplasm] + GTP [cytoplasm] + KLMA 50112 mature[Golgi] [Golgi] => H+ [cytoplasm] + phosphate [cytoplasm] + GDP [cytoplasm] + KLMA_50112_folding [cell envelope] | several | - | - | -
r_1567_3_complex_formation | KLMA_50112_folding [cell envelope] => r 1567 3 complex [cytoplasm] | several | - | - | -
r_1627_3_complex_formation | KLMA_50112_folding [cell envelope] => r 1627 3 complex [cytoplasm] | several | - | - | -
r_1645_3_complex_formation | KLMA_50112_folding [cell envelope] => r 1645 3 complex [cytoplasm] | several | - | - | -
r_1652_3_complex_formation | KLMA_50112_folding [cell envelope] => r 1652 3 complex [cytoplasm] | several | - | - | -
r_1656_3_complex_formation | KLMA_50112_folding [cell envelope] => r 1656 3 complex [cytoplasm] | several | - | - | -
r_1680_3_complex_formation | KLMA_50112_folding [cell envelope] => r 1680 3 complex [cytoplasm] | several | - | - | -
KLMA_50118_Post_translation_PSTA_sec_BIP_NEFS_complex | 33 ATP [cytoplasm] + 33 H2O [cytoplasm] + KLMA 50118 translocate 3 [cytoplasm] => 33 H+ [cytoplasm] + 33 ADP [cytoplasm] + 33 phosphate [cytoplasm] + KLMA_50118 [endoplasmic reticulum] | several | - | - | -
KLMA_50118_Survaliancecplx formation of misfoled protein_Yos9p_Hrd1p_Hrd3p | 8 Ubiquitin for Transfer [cytoplasm] + KLMA_50118_misf_G5 [endoplasmic reticulum] => 8 Ubiquitin [cytoplasm] + KLMA 50118 misf G6 [cytoplasm] | several | - | - | -
KLMA 50118 mature LDSV Arf1p Sec3p Sec5p Sec6p Sec8p Sec10p Sec15p Exo70p Exo84p Sec4p Chc1p Clc1p | H2O [cytoplasm] + GTP [cytoplasm] + KLMA 50118 mature[Golgi] [Golgi] => H+ [cytoplasm] + phosphate [cytoplasm] + GDP [cytoplasm] + KLMA_50118_folding [cell envelope] | several | - | - | -
r_1222_2_complex_formation | KLMA_50118_folding [cell envelope] => r 1222 2 complex [cytoplasm] | several | - | - | -
r_1232_2_complex_formation | KLMA_50118_folding [cell envelope] => r 1232 2 complex [cytoplasm] | several | - | - | -
r_1234_2_complex_formation | KLMA_50118_folding [cell envelope] => r 1234 2 complex [cytoplasm] | several | - | - | -
r_1236_2_complex_formation | KLMA_50118_folding [cell envelope] => r 1236 2 complex [cytoplasm] | several | - | - | -
r_1240_2_complex_formation | KLMA_50118_folding [cell envelope] => r 1240 2 complex [cytoplasm] | several | - | - | -
r_1248_4_complex_formation | KLMA_50118_folding [cell envelope] => r 1248 4 complex [cytoplasm] | several | - | - | -
r_1260_4_complex_formation | KLMA_50118_folding [cell envelope] => r 1260 4 complex [cytoplasm] | several | - | - | -
r_1276_2_complex_formation | KLMA_50118_folding [cell envelope] => r 1276 2 complex [cytoplasm] | several | - | - | -
r_1277_2_complex_formation | KLMA_50118_folding [cell envelope] => r 1277 2 complex [cytoplasm] | several | - | - | -
r_1278_2_complex_formation | KLMA_50118_folding [cell envelope] => r 1278 2 complex [cytoplasm] | several | - | - | -
r_1288_2_complex_formation | KLMA_50118_folding [cell envelope] => r 1288 2 complex [cytoplasm] | several | - | - | -
r_1307_2_complex_formation | KLMA_50118_folding [cell envelope] => r 1307 2 complex [cytoplasm] | several | - | - | -
r_1308_2_complex_formation | KLMA_50118_folding [cell envelope] => r 1308 2 complex [cytoplasm] | several | - | - | -
KLMA_50121 Signal peptidase | H2O [cytoplasm] + KLMA 50121 translocate 3 [cytoplasm] => KLMA_50121 [endoplasmic reticulum] + KLMA_50121_sp [endoplasmic reticulum] | several | - | - | -
KLMA_50121_OG_EROG_Pmt2p_Pmt5p_Pmt1p_Pmt6p_Pmt4p_Pmt3p_complex ER O-glycosylation | dolichyl D-mannosyl phosphate [endoplasmic reticulum] + KLMA_50121 [endoplasmic reticulum] => dolichyl phosphate[endoplasmic reticulum] + KLMA_50121_OG_M1 [endoplasmic reticulum] | several | - | - | -
KLMA_50121_OG_M1_ERNG_NG_OSTC_complex ER N-glycosylation | 2 Glucose(3)Mannose(9)GlucoseNAc(2)-PP-dolichol [endoplasmic reticulum] + KLMA_50121_OG_M1 [endoplasmic reticulum] => 2 dolichyl phosphate[endoplasmic reticulum] + KLMA_50121_OG_M1_G3M9 [endoplasmic reticulum] | several | - | - | -

Subsystem: Transport